Organism: Homo sapiens
Category: Metabolite Pathway / Metabolic

## Summary
A triglyceride (TG, triacylglycerol, TAG, or triacylglyceride) is an ester derived from glycerol and three fatty acids. Triglycerides are the main constituents of body fat in humans and other animals, as well as vegetable fat. They are also present in the blood to enable the bidirectional transference of adipose fat and blood glucose from the liver, and are a major component of human skin oils. (Wikipedia) De novo biosynthesis of triglycerides is also known as the phosphatidic acid pathway, and it is mainly associated with the liver and adipose tissue. All membrane-localized enzymes are coloured dark green in the image. First, dihydroxyacetone phosphate (or glycerone phosphate) from glycolysis is used by the cytosolic enzyme glycerol-3-phosphate dehydrogenase [NAD(+)] to synthesize sn-glycerol 3-phosphate. Second, the mitochondrial outer membrane enzyme glycerol-3-phosphate acyltransferase esterifies an acyl-group to the sn-1 position of sn-glycerol 3-phosphate to form 1-acyl-sn-glycerol 3-phosphate (lysophosphatidic acid or LPA). The next three steps are localized to the endoplasmic reticulum membrane. The enzyme 1-acyl-sn-glycerol-3-phosphate acyltransferase converts LPA into phosphatidic acid (1,2-diacyl-sn-glycerol 3-phosphate) by esterifying an acyl-group to the sn-2 position of the glycerol backbone. Next, magnesium-dependent phosphatidate phosphatase catalyzes the conversion of phosphatidic acid into diacylglycerol. Last, the enzyme diacylglycerol O-acyltransferase synthesizes triacylglycerol from diacylglycerol and a fatty acyl-CoA.

## Proteins
Glycerol-3-phosphate acyltransferase 1, mitochondrial (GPAM, Q9HCL2); Glycerol-3-phosphate dehydrogenase [NAD(+)], cytoplasmic (GPD1, P21695); 1-acyl-sn-glycerol-3-phosphate acyltransferase alpha (AGPAT1, Q99943); Diacylglycerol O-acyltransferase 1 (DGAT1, O75907); Phosphatidate phosphatase LPIN1 (LPIN1, Q14693)

## Metabolites
Coenzyme A; DG(18:1(11Z)/20:5(5Z,8Z,11Z,14Z,17Z)/0:0); Dihydroxyacetone phosphate; Eicosapentaenoyl-CoA; Glycerol 3-phosphate; Hydrogen Ion; LPA(18:1(11Z)/0:0); NAD; NADH; Oleoyl-CoA; PA(18:1(11Z)/20:5(5Z,8Z,11Z,14Z,17Z)); Phosphate; TG(18:1(11Z)/20:5(5Z,8Z,11Z,14Z,17Z)/18:1(9Z)); Water; cis-Vaccenoyl-CoA

## Reactions and transport
1. NADH + Dihydroxyacetone phosphate + Hydrogen Ion => NAD + Glycerol 3-phosphate; catalysed by Glycerol-3-phosphate dehydrogenase [NAD(+)], cytoplasmic (GPD1)
2. Glycerol 3-phosphate + cis-Vaccenoyl-CoA => Coenzyme A + LPA(18:1(11Z)/0:0); catalysed by Glycerol-3-phosphate acyltransferase 1, mitochondrial (GPAM)
3. Eicosapentaenoyl-CoA + LPA(18:1(11Z)/0:0) => Coenzyme A + PA(18:1(11Z)/20:5(5Z,8Z,11Z,14Z,17Z)); catalysed by 1-acyl-sn-glycerol-3-phosphate acyltransferase alpha (AGPAT1)
4. Water + PA(18:1(11Z)/20:5(5Z,8Z,11Z,14Z,17Z)) => DG(18:1(11Z)/20:5(5Z,8Z,11Z,14Z,17Z)/0:0) + Phosphate; catalysed by Phosphatidate phosphatase LPIN1 (LPIN1)
5. DG(18:1(11Z)/20:5(5Z,8Z,11Z,14Z,17Z)/0:0) + Oleoyl-CoA => Coenzyme A + TG(18:1(11Z)/20:5(5Z,8Z,11Z,14Z,17Z)/18:1(9Z)); catalysed by Diacylglycerol O-acyltransferase 1 (DGAT1)

## Linked pathways
Glycolysis via Dihydroxyacetone phosphate

## References
PMID 18238778, PMID 21873652, PMID 16214399, PMID 8944226, PMID 24549054, PMID 7772607, PMID 14702039, PMID 17974005

Pathway: De Novo Triacylglycerol Biosynthesis TG(18:1(11Z)/20:5(5Z,8Z,11Z,14Z,17Z)/18:1(9Z)) (SMP0022084, PW022959)